One subsystem of GCF_001422545 (apachecolab/GEM-Generation-Pipeline), a genome-scale metabolic model of an organism or community that the file does not name: 4 reactions and 6 genes.
The model file names no subsystems; reactions are grouped by the subsystem or pathway that their identifiers have in BiGG, VMH, KEGG or MetaCyc, so a group may be only a fragment of its pathway.

- Dodecanoyl-ACP (n-C12:0ACP) + 2 H+ + Malonyl-[acyl-carrier protein] + NADPH → Acyl carrier protein + CO2 + H2O + NADP+ + Cis-tetradec-7-enoyl-[acyl-carrier protein] (n-C14:1) in the cytosol. Fatty acid biosynthesis (n-C14:1), encoded by WP_056848168.1 or (WP_056848168.1 and WP_056850186.1). MetaNetX MNXR99417.
- Acetyl-CoA + 23 H+ + 8 Malonyl CoA + 16 NADPH → 8 CO2 + 9 CoA + 7 H2O + 16 NADP+ + Octadecanoate (n-C18:0) in the cytosol. B-ketoacyl synthetase (octadecanoate) (EC 2.3.1.41), encoded by (WP_056848296.1 and WP_056848729.1 and WP_056850723.1) or (WP_056848296.1 and WP_056848729.1 and WP_056850723.1 and WP_200926436.1). MetaNetX MNXR100911.
- Acetyl-CoA + 22 H+ + 8 Malonyl CoA + 15 NADPH → 8 CO2 + 9 CoA + 7 H2O + 15 NADP+ + Octadecenoate (n-C18:1) in the cytosol. B-ketoacyl synthetase (n-C18:1), encoded by (WP_056848296.1 and WP_056848729.1 and WP_056850723.1) or (WP_056848296.1 and WP_056848729.1 and WP_056850723.1 and WP_200926436.1). MetaNetX MNXR100915.
- Acetyl-CoA + 19 H+ + 7 Malonyl CoA + 13 NADPH → 7 CO2 + 8 CoA + 6 H2O + Hexadecenoate (n-C16:1) + 13 NADP+ in the cytosol. B-ketoacyl synthetase (n-C16:1), encoded by (WP_056848296.1 and WP_056848729.1 and WP_056850723.1) or (WP_056848296.1 and WP_056848729.1 and WP_056850723.1 and WP_200926436.1). MetaNetX MNXR100923.

Subsystem: Fatty acid synthesis